One subsystem of P1_B12 (Mvgnu/glyclact), a genome-scale metabolic model of an organism or community that the file does not name: 3 reactions and 3 genes.
The model file names no subsystems; reactions are grouped by the subsystem or pathway that their identifiers have in BiGG, VMH, KEGG or MetaCyc, so a group may be only a fragment of its pathway.

reaction | equation | compartment | EC | gene rule | PMID
D Galactosamine transport via PEPPyr  periplasm | D Galactosamine C6H13NO5 [periplasm] + Phosphoenolpyruvate [cytosol] => D Galactosamine 6 phosphate C6H14NO8P [cytosol] + Pyruvate [cytosol] | several | - | BKBDPBAP_03281 | -
N Acetyl D Galactosamine 6 phosphate isomerase | D Galactosamine 6 phosphate C6H14NO8P + H2O => Ammonium + D-Tagatose 6-phosphate | cytosol | 5.3.1.- | BKBDPBAP_03420 | -
Raffinose hydrolase | H2O + Raffinose => D-Fructose + Melibiose | periplasm | 3.2.1.26 | BKBDPBAP_00676 | -

Subsystem: Alternate Carbon source